Transport in Prevotella brevis ATCC 19188
Subsystem of EMBL GEMs Prevotella brevis ATCC 19188, a genome-scale metabolic model of Prevotella brevis ATCC 19188. It holds 45 reactions and 24 genes.
The model file names no subsystems; reactions are grouped by the subsystem or pathway that their identifiers have in BiGG, VMH, KEGG or MetaCyc, so a group may be only a fragment of its pathway.

- H+ [extracellular space] + 2-Phosphoglycolate [extracellular space] <-> 2-Phosphoglycolate [cytosol] + H+ [cytosol]. 2 Phosphoglycolate transport inout via proton symport, no gene assigned.
- 4-Aminobenzoate [extracellular space] <-> 4-Aminobenzoate [cytosol]. 4 aminobenzoate extracellular to cytosol, no gene assigned.
- Phosphoenolpyruvate [cytosol] + N-Acetyl-D-glucosamine [extracellular space] -> N-Acetyl-D-glucosamine 6-phosphate [cytosol] + Pyruvate [cytosol]. N-Acetyl-D-glucosamine transport via PEP:Pyr PTS, no gene assigned.
- Adenosine [extracellular space] + H+ [extracellular space] -> Adenosine [cytosol] + H+ [cytosol]. Adenosine transport in via proton symport, encoded by WP_027455869.1.
- Putrescine [cytosol] + Agmatine [periplasm] <-> Agmatine [cytosol] + Putrescine [periplasm]. Agmatine/putrescine antiporter (periplasm), no gene assigned.
- L-Arabinose [extracellular space] + H+ [extracellular space] <-> L-Arabinose [cytosol] + H+ [cytosol]. L-arabinose transport via proton symport, no gene assigned.
- ATP [cytosol] + Cadmium [cytosol] + H2O [cytosol] -> ADP [cytosol] + H+ [cytosol] + Phosphate [cytosol] + Cadmium [extracellular space]. Cadmium transport out via ABC system (EC 3.6.3.46), encoded by WP_081778357.1.
- ATP [cytosol] + H2O [cytosol] + Cellulose (n=6 repeating units) [extracellular space] -> ADP [cytosol] + H+ [cytosol] + Phosphate [cytosol] + Cellulose (n=6 repeating units) [cytosol]. Oligo-cellulose (6) transport via ABC system, no gene assigned.
- ATP [cytosol] + H2O [cytosol] + Choline sulfate [extracellular space] -> ADP [cytosol] + H+ [cytosol] + Phosphate [cytosol] + Choline sulfate [cytosol]. Choline sulfate transport in via ABC system, no gene assigned.
- H+ [extracellular space] + Chromate [cytosol] -> H+ [cytosol] + Chromate [extracellular space]. Chromate transport out via proton antiport, encoded by WP_027454505.1.
- ATP [cytosol] + Cu2+ [cytosol] + H2O [cytosol] -> ADP [cytosol] + H+ [cytosol] + Phosphate [cytosol] + Cu2+ [extracellular space]. Copper export via ATPase (EC 3.6.3.4), encoded by WP_027454616.1.
- Cys-Gly [extracellular space] + H+ [extracellular space] -> Cys-Gly [cytosol] + H+ [cytosol]. Cys Gly transport in via symport, no gene assigned.
- Cytidine [extracellular space] + H+ [extracellular space] -> Cytidine [cytosol] + H+ [cytosol]. Cytidine transport in via proton symport, encoded by WP_027455869.1.
- D-Alanine [extracellular space] + H+ [extracellular space] <-> D-Alanine [cytosol] + H+ [cytosol]. D-alanine transport via proton symport, encoded by WP_027454579.1 or WP_044109685.1.
- H+ [extracellular space] + D-Serine [extracellular space] <-> H+ [cytosol] + D-Serine [cytosol]. D-serine transport via proton symport, encoded by WP_027454579.1.
- ATP [cytosol] + H2O [cytosol] + Fe2+ [extracellular space] -> ADP [cytosol] + Fe2+ [cytosol] + H+ [cytosol] + Phosphate [cytosol]. Iron (II) transport via ABC system, encoded by WP_027454600.1 or WP_027456160.1.
- Phosphoenolpyruvate [cytosol] + Galactitol [extracellular space] -> Galactitol 1-phosphate [cytosol] + Pyruvate [cytosol]. Galactitol transport via PEP:Pyr PTS, no gene assigned.
- D-Galacturonate [extracellular space] + H+ [extracellular space] <-> D-Galacturonate [cytosol] + H+ [cytosol]. D-galacturonate transport via proton symport, reversible, encoded by WP_027454510.1.
- D-Glucuronate [extracellular space] + H+ [extracellular space] <-> D-Glucuronate [cytosol] + H+ [cytosol]. D-glucuronate transport via proton symport, reversible, encoded by WP_027454510.1.
- ATP [cytosol] + H2O [cytosol] + Beta-1,3/1,4-glucan (Barley, n=6, Glc beta1->3,4 Glc) [extracellular space] -> ADP [cytosol] + H+ [cytosol] + Phosphate [cytosol] + Beta-1,3/1,4-glucan (Barley, n=6, Glc beta1->3,4 Glc) [cytosol]. Glucan transport via ATP transporter, no gene assigned.
- ATP [cytosol] + H2O [cytosol] + Beta-1,3/1,4-glucan (Barley, n=4, Glc beta1->3,4 Glc) [extracellular space] -> ADP [cytosol] + H+ [cytosol] + Phosphate [cytosol] + Beta-1,3/1,4-glucan (Barley, n=4, Glc beta1->3,4 Glc) [cytosol]. Glucan transport via ATP transporter, no gene assigned.
- L-Glutamate [extracellular space] + H+ [extracellular space] <-> L-Glutamate [cytosol] + H+ [cytosol]. L glutamate transport via proton symport  reversible, encoded by WP_027454854.1 or WP_052356932.1.
- L-Glutamate [extracellular space] + Sodium [extracellular space] -> L-Glutamate [cytosol] + Sodium [cytosol]. Na+/glutamate symport, encoded by WP_027454854.1.
- H+ [periplasm] + Hexadecanoate (n-C16:0) [periplasm] -> H+ [cytosol] + Hexadecanoate (n-C16:0) [cytosol]. Hexadecanoate transport via proton symport, encoded by WP_044109547.1.
- H+ [extracellular space] + Inosine [extracellular space] -> H+ [cytosol] + Inosine [cytosol]. Inosine transport in via proton symport, encoded by WP_027455869.1.
- ATP [cytosol] + H2O [cytosol] + Laminaribiose [extracellular space] -> ADP [cytosol] + H+ [cytosol] + Phosphate [cytosol] + Laminaribiose [cytosol]. Laminoribiose transport via ABC-transporter, no gene assigned.
- L-Lactate [cytosol] + Sodium [cytosol] + 2 H+ [extracellular space] + L-Malate [extracellular space] -> 2 H+ [cytosol] + L-Malate [cytosol] + L-Lactate [extracellular space] + Sodium [extracellular space]. Malate HNa lactate antiporter, encoded by WP_027456186.1.
- H+ [periplasm] + L-Malate [periplasm] <-> H+ [cytosol] + L-Malate [cytosol]. Malate transport via diffusion (periplasm to cytosol), no gene assigned.
- ATP [cytosol] + H2O [cytosol] + Mannotetraose [extracellular space] -> ADP [cytosol] + H+ [cytosol] + Phosphate [cytosol] + Mannotetraose [cytosol]. Mannotetraose transport via ABC transporter, no gene assigned.
- ATP [cytosol] + H2O [cytosol] + Magnesium [extracellular space] -> ADP [cytosol] + H+ [cytosol] + Magnesium [cytosol] + Phosphate [cytosol]. Magnesium transport via ABC system (EC 3.6.3.2), encoded by WP_027454894.1.
- H+ [periplasm] + Ammonium [periplasm] -> H+ [cytosol] + Ammonium [cytosol]. Ammonia ireversible transport (periplasm), encoded by WP_081778453.1.
- ATP [cytosol] + H2O [cytosol] + Nickel [extracellular space] -> ADP [cytosol] + H+ [cytosol] + Nickel [cytosol] + Phosphate [cytosol]. Nickel transport via ABC system (EC 3.6.3.24), no gene assigned.
- H+ [periplasm] + Octadecanoate (n-C18:0) [periplasm] -> H+ [cytosol] + Octadecanoate (n-C18:0) [cytosol]. Octadecanoate transport via proton symport, no gene assigned.
- H+ [extracellular space] + Phenylacetic acid [extracellular space] <-> H+ [cytosol] + Phenylacetic acid [cytosol]. PACt2r, no gene assigned.
- 3 Sodium [extracellular space] + Phosphate [extracellular space] -> 3 Sodium [cytosol] + Phosphate [cytosol]. Phosphate transport in/out via three Na+ symporter, encoded by WP_044109829.1.
- H2O [cytosol] + Sodium [cytosol] + Diphosphate [cytosol] -> H+ [cytosol] + 2 Phosphate [cytosol] + Sodium [extracellular space]. Inorganic diphosphatase (sodium translocation), encoded by WP_027456123.1.
- H+ [extracellular space] + Raffinose [extracellular space] -> H+ [cytosol] + Raffinose [cytosol]. Raffinose transport in via proton symport, no gene assigned.
- 3 H+ [cytosol] + NAD+ [cytosol] + Ferredoxin (reduced form 4:2) [cytosol] -> NADH [cytosol] + 2 H+ [extracellular space] + Ferredoxin (oxidized form 4:2) [cytosol]. Ferredoxin:NAD oxidoreductase ( 2 protons traslocation), encoded by WP_027450320.1 and WP_027450321.1 and WP_027455379.1 and WP_027455381.1 and WP_027455382.1 and WP_044109446.1.
- H+ [extracellular space] + Sulfate [extracellular space] -> H+ [cytosol] + Sulfate [cytosol]. Sulfate transport in via proton symport, encoded by WP_027455793.1.
- H+ [extracellular space] + Thymidine [extracellular space] -> H+ [cytosol] + Thymidine [cytosol]. Thymidine transport in via proton symport, encoded by WP_027455869.1.
- H+ [extracellular space] + Tetradecanoate (n-C14:0) [extracellular space] -> H+ [cytosol] + Tetradecanoate (n-C14:0) [cytosol]. Tetradecanoate transport via proton symport, no gene assigned.
- H+ [periplasm] + Tetradecanoate (n-C14:0) [periplasm] -> H+ [cytosol] + Tetradecanoate (n-C14:0) [cytosol]. Tetradecanoate transport via proton symport, no gene assigned.
- ATP [cytosol] + H2O [cytosol] + Xylotriose [extracellular space] -> ADP [cytosol] + H+ [cytosol] + Phosphate [cytosol] + Xylotriose [cytosol]. Xylotriose ABC transport, no gene assigned.
- ATP [cytosol] + H2O [cytosol] + Xylan (4 backbone units, 1 glcur side chain) [extracellular space] -> ADP [cytosol] + H+ [cytosol] + Phosphate [cytosol] + Xylan (4 backbone units, 1 glcur side chain) [cytosol]. Oligo-xylan ABC transport, no gene assigned.
- ATP [cytosol] + H2O [cytosol] + Xylobiose [extracellular space] -> ADP [cytosol] + H+ [cytosol] + Phosphate [cytosol] + Xylobiose [cytosol]. Xylobiose ABC transport, no gene assigned.

Genes: WP_027455869.1, WP_081778357.1, WP_027454505.1, WP_027454616.1, WP_027454579.1, WP_044109685.1, WP_027454600.1, WP_027456160.1, WP_027454510.1, WP_027454854.1, WP_052356932.1, WP_044109547.1, WP_027456186.1, WP_027454894.1, WP_081778453.1, WP_044109829.1, WP_027456123.1, WP_027450320.1, WP_027450321.1, WP_027455379.1, WP_027455381.1, WP_027455382.1, WP_044109446.1, WP_027455793.1